Organism: Bos taurus
Category: Metabolic
Propagated by homology from PW039500

Description
A triglyceride (TG, triacylglycerol, TAG, or triacylglyceride) is an ester derived from glycerol and three fatty acids. Triglycerides are the main constituents of body fat in humans and other animals, as well as vegetable fat. They are also present in the blood to enable the bidirectional transference of adipose fat and blood glucose from the liver, and are a major component of human skin oils. (Wikipedia) De novo biosynthesis of triglycerides is also known as the phosphatidic acid pathway, and it is mainly associated with the liver and adipose tissue. All membrane-localized enzymes are coloured dark green in the image. First, dihydroxyacetone phosphate (or glycerone phosphate) from glycolysis is used by the cytosolic enzyme glycerol-3-phosphate dehydrogenase [NAD(+)] to synthesize sn-glycerol 3-phosphate. Second, the mitochondrial outer membrane enzyme glycerol-3-phosphate acyltransferase esterifies an acyl-group to the sn-1 position of sn-glycerol 3-phosphate to form 1-acyl-sn-glycerol 3-phosphate (lysophosphatidic acid or LPA). The next three steps are localized to the endoplasmic reticulum membrane. The enzyme 1-acyl-sn-glycerol-3-phosphate acyltransferase converts LPA into phosphatidic acid (1,2-diacyl-sn-glycerol 3-phosphate) by esterifying an acyl-group to the sn-2 position of the glycerol backbone. Next, magnesium-dependent phosphatidate phosphatase catalyzes the conversion of phosphatidic acid into diacylglycerol. Last, the enzyme diacylglycerol O-acyltransferase synthesizes triacylglycerol from diacylglycerol and a fatty acyl-CoA.

Proteins
Glycerol-3-phosphate dehydrogenase [NAD(+)], cytoplasmic (GPD1, Q5EA88)

Metabolites
Anteisoheneicosanoyl-CoA; Coenzyme A; DG(a-21:0/i-19:0/0:0); Dihydroxyacetone phosphate; Glycerol 3-phosphate; Heptadecanoyl-CoA; Hydrogen Ion; Isononadecanoyl-CoA; LysoPA(a-21:0/0:0); NAD; NADH; PA(a-21:0/i-19:0); Phosphate; TG(a-21:0/i-19:0/17:0); Water

Reactions among these elements
1. Dihydroxyacetone phosphate + NADH => Glycerol 3-phosphate + NAD; catalyst: Glycerol-3-phosphate dehydrogenase [NAD(+)], cytoplasmic (GPD1)
2. Anteisoheneicosanoyl-CoA + Glycerol 3-phosphate => Coenzyme A + LysoPA(a-21:0/0:0); catalyst: Glycerol-3-phosphate acyltransferase (GNPAT)
3. LysoPA(a-21:0/0:0) + Isononadecanoyl-CoA => Coenzyme A + PA(a-21:0/i-19:0); catalyst: 1-Acyl-sn-glycerol-3-phosphate acyltransferase (AGPAT1)
4. PA(a-21:0/i-19:0) + Water => DG(a-21:0/i-19:0/0:0) + Phosphate; catalyst: Phosphatidate phosphatase
5. DG(a-21:0/i-19:0/0:0) + Heptadecanoyl-CoA => TG(a-21:0/i-19:0/17:0) + Coenzyme A; catalyst: Diacylglycerol O-acyltransferase

Pathway: De Novo Triacylglycerol Biosynthesis TG(a-21:0/i-19:0/17:0) (PW164560)